Selenocompound metabolism in Bifidobacterium longum subsp. longum F8
Subsystem of Path2Models BMID000000142705, a genome-scale metabolic model of Bifidobacterium longum subsp. longum F8. It holds 6 reactions and 7 genes.
The model assigns no subsystems; reactions are grouped by the KEGG pathway of their KEGG reaction, so a group may be only a fragment of its pathway. Arrows are two-way because the pipeline did not curate directions.

- 2 H(+) + 3 H2O + 3 NADP(+) + hydrogen selenide <=> 5 H(+) + selenous acid + 3 NADPH in the intracellular. Hydrogen selenide:NADP+ oxidoreductase (EC 1.8.1.2, 1.8.1.9), encoded by BIL_19260 or BIL_19680.
- H(+) + L-alanine zwitterion + an oxidized electron acceptor + hydrogen selenide <=> AH2 + L-selenocysteine zwitterion in the intracellular. L-selenocysteine selenide-lyase (L-alanine-forming) (EC 4.4.1.16), encoded by BIL_10870.
- H2O + Se-methyl-L-selenocysteine zwitterion <=> NH4(+) + pyruvate + methylselenol in the intracellular. Se-methyl-L-selenocysteine methaneselenol-lyase (deaminating; pyruvate-forming) (EC 4.4.1.16), encoded by BIL_10870.
- 2 H2O + 2 NADP(+) + methylselenol <=> 2 H(+) + Methylselenic acid + 2 NADPH in the intracellular. methaneselenol:NADP+ oxidoreductase (EC 1.8.1.9), encoded by BIL_19260 or BIL_19680.
- 2 H(+) + NH4(+) + pyruvate + selenohomocysteine <=> 2 H(+) + L-selenocystathionine + H2O in the intracellular. Selenocystathionine L-homocysteine-lyase (deaminating) (EC 4.4.1.8), encoded by BIL_00790 or BIL_02010 or BIL_05410.
- 5 H(+) + L-selenomethionine + tetrahydropteroyltri-L-glutamate(4-) <=> 5 H(+) + selenohomocysteine + 5-methyltetrahydropteroyltri-L-glutamate(4-) in the intracellular. 5-methyltetrahydropteroyltri-L-glutamate:L-selenohomocysteine Se-methyltransferase (EC 2.1.1.13, 2.1.1.14), encoded by BIL_10220.

Genes: BIL_19260, BIL_19680, BIL_10870, BIL_00790, BIL_02010, BIL_05410, BIL_10220